Galactose metabolism in Treponema medium ATCC 700293
Subsystem of EMBL GEMs Treponema medium ATCC 700293, a genome-scale metabolic model of Treponema medium ATCC 700293. It holds 3 reactions and 1 gene.
The model file names no subsystems; reactions are grouped by the subsystem or pathway that their identifiers have in BiGG, VMH, KEGG or MetaCyc, so a group may be only a fragment of its pathway.

1. Galactose 1 phosphate uridylyltransferase, EC 2.7.7.64
   Alpha-D-Galactose 1-phosphate + H+ + UTP <=> Diphosphate + UDPgalactose  (cytosol)

2. Beta-glucuronidase (tryptophanyl)
   H2O + Tryptophanyl-beta-D-glucuronide => D-Glucuronate + H+ + L-Tryptophan  (cytosol)
   Genes: WP_016523586.1

3. Glucuronosyltransferase (tryptophanyl)
   L-Tryptophan + UDP-D-glucuronate <=> UDP + Tryptophanyl-beta-D-glucuronide  (cytosol)